One subsystem of agita_genomic (mishakula-group/Dechloromonas_agitata_GSM), a genome-scale metabolic model of an organism or community that the file does not name: 5 reactions and 4 genes.

1. 5-phosphoribosylamine:diphosphate phospho-alpha-D-ribosyltransferase (glutamate-amidating), EC 2.4.2.14
   H2O-c0 + L-Glutamine-c0 + PRPP-c0 → PPi-c0 + H+-c0 + L-Glutamate-c0 + 5-Phosphoribosylamine-c0  (cytosol)
   Genes: NZ_KI912532_1_91621_90170
   KEGG R01072; MetaNetX MNXR100287

2. 10-Formyltetrahydrofolate:5'-phosphoribosylglycinamide formyltransferase, EC 2.1.2.2
   10-Formyltetrahydrofolate-c0 + GAR-c0 ⇌ H+-c0 + Tetrahydrofolate + N-Formyl-GAR-c0  (cytosol)
   Genes: NZ_KI912532_1_3514565_3513996
   KEGG R04325; MetaNetX MNXR99623

3. 5'-Phosphoribosylformylglycinamide:L-glutamine amido-ligase (ADP-forming), EC 6.3.5.3
   H2O-c0 + ATP-c0 + L-Glutamine-c0 + N-Formyl-GAR-c0 → Phosphate-c0 + H+-c0 + ADP-c0 + L-Glutamate-c0 + 5'-Phosphoribosylformylglycinamidine  (cytosol)
   MetaNetX MNXR108904

4. 2-(Formamido)-N1-(5-phosphoribosyl)acetamidine cyclo-ligase (ADP-forming), EC 6.3.3.1
   ATP-c0 + 5'-Phosphoribosylformylglycinamidine → Phosphate-c0 + H+-c0 + ADP-c0 + AIR  (cytosol)
   Genes: NZ_KI912532_1_3523488_3522448
   MetaNetX MNXR108734

5. 5-Phospho-D-ribosylamine:glycine ligase (ADP-forming), EC 6.3.4.13, 6.3.1.3
   ATP-c0 + Glycine-c0 + 5-Phosphoribosylamine-c0 → Phosphate-c0 + H+-c0 + ADP-c0 + GAR-c0  (cytosol)
   Genes: NZ_KI912532_1_1440864_1439590
   KEGG R04144; MetaNetX MNXR103139

Genes: NZ_KI912532_1_91621_90170, NZ_KI912532_1_1440864_1439590, NZ_KI912532_1_3523488_3522448, NZ_KI912532_1_3514565_3513996

Subsystem: 5-aminoimidazole ribonucleotide biosynthesis I